272634.6 (emmamglass/PATHGENN): Valine, leucine and isoleucine degradation
Organism: Mycoplasmoides pneumoniae M129
3 reactions and 1 gene.
The model file names no subsystems; reactions are grouped by the subsystem or pathway that their identifiers have in BiGG, VMH, KEGG or MetaCyc, so a group may be only a fragment of its pathway.
Identifiers like dex:HWD60_13890 are KEGG genes, often of other species, which seem to stand in for this genome's matching genes.

1. (S)-3-Hydroxyisobutyryl-CoA hydro-lyase (rxn02949_c), EC 4.2.1.17
   Methacrylyl-CoA + H2O <=> (S)-3-Hydroxyisobutyryl-CoA  (cytosol)
   Genes: dex:HWD60_13890

2. Enoyl-Coa Hydratase, 3-Hydroxyisovaleryl-Coa Forming (rxn35541_c), EC 4.2.1.17
   Dimethylacryloyl-CoA + H2O <=> 3-Hydroxyisovaleryl-CoA  (cytosol)
   Genes: dex:HWD60_13890

3. Unsaturated Acyl-Coa Hydratase (rxn37861_c), EC 4.2.1.17
   2-methyl-3-hydroxy-butyryl-CoA <=> Tiglyl-CoA + H2O  (cytosol)
   Genes: dex:HWD60_13890